One subsystem of filled_rev_v2_KBase_model (marichards/methanococcus), a genome-scale metabolic model of an organism or community that the file does not name: 36 reactions and 29 genes.
The model file names no subsystems; reactions are grouped by the subsystem or pathway that their identifiers have in BiGG, VMH, KEGG or MetaCyc, so a group may be only a fragment of its pathway.

- Precorrin 6B + NADP <=> NADPH + H+ + Precorrin 6A in the cytosol_0. precorrin-6Y:NADP+ oxidoreductase (EC 1.3.1.54), encoded by kb|g.575.peg.599.
- 2 H+ + Siroheme <=> Fe2+ + Sirohydrochlorin in the cytosol_0. S-Adenosyl-L-methionine:uroporphyrin-III C-methyltransferase (EC 4.99.1.4), encoded by kb|g.575.peg.89.
- Sirohydrochlorin + H2 + Co2+ <=> Cobalt-precorrin 2 in the cytosol_0. sirohydrochlorin cobalt-lyase (EC 4.99.1.3), encoded by kb|g.575.peg.164.
- NAD + Precorrin 2 <=> Sirohydrochlorin + NADH + H+ in the cytosol_0. S-Adenosyl-L-methionine:uroporphyrin-III C-methyltransferase (EC 1.3.1.76), encoded by kb|g.575.peg.966 or kb|g.575.peg.89.
- Nicotinate ribonucleotide + Dimethylbenzimidazole <=> Niacin + H+ + alpha-Ribazole 5'-phosphate in the cytosol_0. Nicotinate-nucleotide:dimethylbenzimidazole (EC 2.4.2.21), encoded by kb|g.575.peg.338.
- H2O + alpha-Ribazole 5'-phosphate => alpha-Ribazole + H+ + Phosphate in the cytosol_0. alpha-ribazole 5-phosphate phosphatase (EC 3.1.3.73), encoded by unknown gene.
- alpha-Ribazole + Adenosylcobinamide-GDP => GMP + Calomide in the cytosol_0. Adenosylcobalamin 5'-phosphate synthase (EC 2.7.8.26), encoded by kb|g.575.peg.938.
- 2 5-Aminolevulinate => 2 H2O + Porphobilinogen + H+ in the cytosol_0. 5-Aminolevulinate hydro-lyase(adding 5-aminolevulinate and (EC 4.2.1.24), encoded by kb|g.575.peg.1258.
- H2O + 4 Porphobilinogen => Hydroxymethylbilane + 4 NH3 in the cytosol_0. Porphobilinogen ammonia-lyase (polymerizing) (EC 2.5.1.61, 4.3.1.8), encoded by kb|g.575.peg.872.
- Hydroxymethylbilane <=> H2O + UroporphyrinogenIII in the cytosol_0. Hydroxymethylbilane hydro-lyase(cyclizing) (EC 4.2.1.75), encoded by kb|g.575.peg.394.
- 2 S-Adenosyl-L-methionine + UroporphyrinogenIII <=> Precorrin 2 + 2 S-Adenosyl-homocysteine + 2 H+ in the cytosol_0. S-Adenosyl-L-methionine:uroporphyrin-III C-methyltransferase (EC 2.1.1.107), encoded by kb|g.575.peg.966.
- S-Adenosyl-L-methionine + Precorrin 2 + H+ <=> S-Adenosyl-homocysteine + Precorrin 3A in the cytosol_0. S-Adenosyl-L-methionine:precorrin-4 C20-methyltransferase (EC 2.1.1.130), encoded by kb|g.575.peg.319.
- S-Adenosyl-L-methionine + Cobalt-precorrin 7 <=> Cobalt-precorrin 8 + S-Adenosyl-homocysteine + CO2 in the cytosol_0. rxn07589 (EC 2.1.1.196), encoded by kb|g.575.peg.1221.
- S-Adenosyl-L-methionine + Cobalt-precorrin 5B <=> Cobalt-precorrin 6 + S-Adenosyl-homocysteine + H+ in the cytosol_0. rxn07587 (EC 2.1.1.195), encoded by kb|g.575.peg.1203.
- 2 S-Adenosyl-L-methionine + Precorrin 6B <=> Precorrin 8 + 2 S-Adenosyl-homocysteine + 2 H+ + CO2 in the cytosol_0. S-Adenosyl-L-methionine:1-precorrin-6Y C5,15-methyltransferase (EC 2.1.1.132), encoded by kb|g.575.peg.1227 or kb|g.575.peg.1221.
- Precorrin 4 + S-Adenosyl-L-methionine <=> S-Adenosyl-homocysteine + Precorrin 5 + H+ in the cytosol_0. S-adenosyl-L-methionine:precorrin-4 C11 methyltransferase (EC 2.1.1.133), encoded by kb|g.575.peg.1662.
- S-Adenosyl-L-methionine + Cobalt-precorrin 6B <=> Cobalt-precorrin 7 + S-Adenosyl-homocysteine + H+ in the cytosol_0. rxn07588 (EC 2.1.1.-, 2.1.1.132), encoded by kb|g.575.peg.1227.
- S-Adenosyl-L-methionine + Cobalt-precorrin 4 <=> Cobalt-precorrin 5 + S-Adenosyl-homocysteine in the cytosol_0. cobalt-precorrin-4 methyltransferase (EC 2.1.1.133), encoded by kb|g.575.peg.1662.
- S-Adenosyl-L-methionine + Precorrin 3B <=> Precorrin 4 + S-Adenosyl-homocysteine + 2 H+ in the cytosol_0. S-Adenosyl-L-methionine:precorrin-3B C17-methyltransferase (EC 2.1.1.131), encoded by kb|g.575.peg.953.
- S-Adenosyl-L-methionine + Cobalt-precorrin 3 <=> S-Adenosyl-homocysteine + H+ + Cobalt-precorrin 4 in the cytosol_0. precorrin-3B C17-methyltransferase (EC 2.1.1.131), encoded by kb|g.575.peg.953.
- Cobalt-precorrin 5 + H2O <=> Acetaldehyde + Cobalt-precorrin 5B + H+ in the cytosol_0. rxn07586 (EC 3.7.1.12), encoded by kb|g.575.peg.1591.
- Precorrin 8 + H+ <=> Hydrogenobyrinate in the cytosol_0. Precorrin 8X 11,12-methylmutase (EC 5.4.1.2, 5.4.99.61), encoded by kb|g.575.peg.330.
- Cobalt-precorrin 6 + NADPH + H+ <=> NADP + Cobalt-precorrin 6B in the cytosol_0. precorrin-6A reductase (EC 1.3.1.54), encoded by kb|g.575.peg.599.
- Cobalt-precorrin 8 <=> Cobyrinate in the cytosol_0. precorrin-8X methylmutase (EC 5.4.1.2, 5.4.99.60), encoded by kb|g.575.peg.330.
- 2 L-Glutamine + 2 H2O + 2 ATP + Cobyrinate <=> 2 L-Glutamate + Cob(II)yrinate diamide + 2 ADP + 2 H+ + 2 Phosphate in the cytosol_0. rxn06979 (EC 6.3.5.11), encoded by kb|g.575.peg.1478 or kb|g.575.peg.1477 or kb|g.575.peg.28.
- L-Glutamate + tRNA-Glu + ATP + H+ => L-Glutamyl-tRNA-Glu + AMP + PPi in the cytosol_0. L-Glutamate:tRNA(Glu) ligase (AMP-forming) (EC 6.1.1.17, 6.1.1.24), encoded by kb|g.575.peg.1011.
- L-Glutamyl-tRNA-Glu + NADPH + H+ <=> tRNA-Glu + NADP + L-Glutamate1-semialdehyde in the cytosol_0. L-glutamate-semialdehyde: NADP+ (EC 1.2.1.70), encoded by kb|g.575.peg.88.
- 5-Aminolevulinate <=> L-Glutamate1-semialdehyde in the cytosol_0. (S)-4-Amino-5-oxopentanoate 4,5-aminomutase (EC 5.4.3.8), encoded by kb|g.575.peg.224.
- 4 L-Glutamate + 4 H+ + 4 Phosphate + 4 ADP + Adenosylcobyric acid => 4 L-Glutamine + 4 H2O + 4 ATP + Adenosyl cobyrinate diamide in the cytosol_0. adenosylcobyric acid synthase (glutamine-hydrolysing) (EC 6.3.5.10), encoded by kb|g.575.peg.1215.
- UroporphyrinogenIII + 4 H+ => CoproporphyrinogenIII + 4 CO2 in the cytosol_0. Uroporphyrinogen-III carboxy-lyase (EC 4.1.1.37), encoded by (kb|g.575.peg.830) and (kb|g.575.peg.1150).
- L-Threonine phosphate + H+ => (R)-1-Aminopropan-2-yl phosphate + CO2 in the cytosol_0. L-threonine-O-3-phosphate carboxy-lyase (EC 4.1.1.81), encoded by kb|g.575.peg.231.
- Cobinamide + H2 + ATP => Adenosyl cobinamide + Triphosphate + 2 H+ in the cytosol_0. ATP:cobinamide Cobeta-adenosyltransferase (EC 2.5.1.17), encoded by unknown gene.
- Adenosyl cobinamide + ATP => Adenosyl cobinamide phosphate + ADP + H+ in the cytosol_0. Adenosyl cobinamide kinase (EC 2.7.1.156), encoded by unknown gene.
- Adenosyl cobinamide phosphate + GTP + H+ => PPi + Adenosylcobinamide-GDP in the cytosol_0. Adenosyl cobinamide phosphate guanyltransferase (EC 2.7.7.62), encoded by unknown gene.
- Adenosyl cobinamide + ADP + H+ + Phosphate => ATP + 1-Aminopropan-2-ol + Adenosylcobyric acid in the cytosol_0. adenosylcobyric acid:(R)-1-aminopropan-2-ol ligase (ADP-forming) (EC 6.3.1.10), encoded by kb|g.575.peg.951.
- 2 Cob(I)yrinate diamide + FMN + 2 H+ => FMNH2 + 2 Cob(II)yrinate diamide in the cytosol_0. cob(II)yrinic acid-a,c-diamide:FMN oxidoreductase (EC 1.16.8.1), encoded by kb|g.575.peg.115.

Genes: kb|g.575.peg.599, kb|g.575.peg.1591, kb|g.575.peg.89, kb|g.575.peg.319, kb|g.575.peg.1221, kb|g.575.peg.338, kb|g.575.peg.330, kb|g.575.peg.164, kb|g.575.peg.1203, kb|g.575.peg.1258, kb|g.575.peg.1227, kb|g.575.peg.1662, kb|g.575.peg.966, kb|g.575.peg.224, kb|g.575.peg.231, kb|g.575.peg.1478, kb|g.575.peg.1477, kb|g.575.peg.28, kb|g.575.peg.872, kb|g.575.peg.88, kb|g.575.peg.1011, kb|g.575.peg.953, kb|g.575.peg.394, kb|g.575.peg.830, kb|g.575.peg.1150, kb|g.575.peg.951, kb|g.575.peg.115, kb|g.575.peg.1215, kb|g.575.peg.938

Subsystem: Porphyrin and chlorophyll metabolism